MetaCyc:heme b biosynthesis I (aerobic) in Arabidopsis thaliana
Subsystem of Model Exported from COBRA Toolbox (emilpaulitz/PCM), a genome-scale metabolic model of Arabidopsis thaliana. It holds 10 reactions and 8 genes.

reaction | equation | compartment | EC | gene rule | PMID
CPPGO_h_EXP_1: coproporphyrinogen III oxidase d0 | O2, oxygen + 2 H+, proton + Coproporphyrinogen_III + 0.760347 prot_Q9LR75 → 2 H2O, water + Protoporphyrinogen_IX + 2 CO2, carbon dioxide | chloroplast | 1.3.3.3 | LIN2 | -
R03222_EXP_1: protoporphyrinogen-IX:oxygen oxidoreductase | 3 O2, oxygen + Protoporphyrinogen_IX + 2.67106 prot_P55826 → 3 Hydrogen peroxide + Protoporphyrin | chloroplast | 1.3.3.4 | PPOX | -
R00310_EXP_1: protoheme ferro-lyase (protoporphyrin-forming) | Protoporphyrin + Fe2+ + 183.091 prot_O04921 → Heme + 2 H+, proton | chloroplast | 4.98.1.1 | FC2 | -
R00310_REV_EXP_1: protoheme ferro-lyase (protoporphyrin-forming) (reversible) | Heme + 2 H+, proton + 0.0271164 prot_O04921 → Protoporphyrin + Fe2+ | chloroplast | 4.98.1.1 | FC2 | -
R00310_EXP_2: protoheme ferro-lyase (protoporphyrin-forming) | Protoporphyrin + Fe2+ + 40.071 prot_P42043 → Heme + 2 H+, proton | chloroplast | 4.98.1.1 | FC1 | -
R00310_REV_EXP_2: protoheme ferro-lyase (protoporphyrin-forming) (reversible) | Heme + 2 H+, proton + 0.02492 prot_P42043 → Protoporphyrin + Fe2+ | chloroplast | 4.98.1.1 | FC1 | -
CPPGO_h_EXP_2: coproporphyrinogen III oxidase d0 | O2, oxygen + 2 H+, proton + Coproporphyrinogen_III + 0.453715 prot_Q93Z96 → 2 H2O, water + Protoporphyrinogen_IX + 2 CO2, carbon dioxide | chloroplast | 1.3.3.3 | hemf2 | -
R03222_EXP_2: protoporphyrinogen-IX:oxygen oxidoreductase | 3 O2, oxygen + Protoporphyrinogen_IX + 2.57546 prot_Q8S9J1 → 3 Hydrogen peroxide + Protoporphyrin | chloroplast | 1.3.3.4 | HEMG2 | -
UPPD_h_EXP_1: uroporphyrinogen III decarboxylase d0 | 4 H+, proton + Uroporphyrinogen_III + 38.1879 prot_O22886 → Coproporphyrinogen_III + 4 CO2, carbon dioxide | chloroplast | 4.1.1.37 | HEME2 | -
UPPD_h_EXP_2: uroporphyrinogen III decarboxylase d0 | 4 H+, proton + Uroporphyrinogen_III + 40.531 prot_Q93ZB6 → Coproporphyrinogen_III + 4 CO2, carbon dioxide | chloroplast | 4.1.1.37 | HEME1 | -

Genes: LIN2, hemf2, FC2, FC1, PPOX, HEMG2, HEME2, HEME1